EintestinalisATCC50506 (maureencarey/paradigm): Glycoprotein Metabolism
Organism: an organism or community that the file does not name
3 reactions and 2 genes.
The model file names no subsystems; reactions are grouped by the subsystem or pathway that their identifiers have in BiGG, VMH, KEGG or MetaCyc, so a group may be only a fragment of its pathway.

reaction | equation | compartment | EC | gene rule | PMID
Dolichyl phosphate mannose  protein mannosyltransferase  endoplasmic reticular | Dolichyl phosphate D mannose → Dolichol phosphate C15H27O4P + H+ + Mannan | cytoplasm | - | (Eint_021260-t26_1-p1 and Eint_021260-t26_1-p1) or Eint_021260-t26_1-p1 | -
Glycolipid 1 2 alpha D mannosyltransferase  Golgi apparatus | GDP-D-mannose [cytoplasm] + alpha D mannosyl 2 beta D mannosyl diacetylchitobiosyldiphosphodolichol [golgi apparatus] → GDP [cytoplasm] + H+ [cytoplasm] + alpha D mannosyl 3 beta D mannosyl diacetylchitodiphosphodolichol [golgi apparatus] | several | 2.4.1.131 | Eint_041110-t26_1-p1 | -
Glycolipid 1 2 alpha D mannosyltransferase  Golgi apparatus | GDP-D-mannose [cytoplasm] + alpha D mannosyl 3 beta D mannosyl diacetylchitodiphosphodolichol [golgi apparatus] → GDP [cytoplasm] + H+ [cytoplasm] + alpha D Mannosyl 4 beta D mannosyl diacetylchitobiosyldiphosphodolichol [golgi apparatus] | several | 2.4.1.131 | Eint_041110-t26_1-p1 | -